A KEGG organism pathway
Organism: Brucella suis bv. 2 Bs364CITA (Prokaryotes > Bacteria > Alphaproteobacteria > Brucella)
Genes are placed on KEGG's reference pathway by orthology. The organism may not use every step.

Reactions:
- L-Glutamate => L-Glutamyl 5-phosphate. ATP + L-Glutamate <=> ADP + L-Glutamyl 5-phosphate (R00239, EC 2.7.2.11). Catalysed by glutamate 5-kinase: BSSP2_II1287.
- L-Glutamyl 5-phosphate => L-Glutamate 5-semialdehyde. L-Glutamate 5-semialdehyde + Orthophosphate + NADP+ <=> L-Glutamyl 5-phosphate + NADPH + H+ (R03313, EC 1.2.1.41). Catalysed by glutamate-5-semialdehyde dehydrogenase: proA (BSSP2_II1286).

Compounds on the reference map, across all species:
CoA; L-Glutamate; Malonyl-CoA; L-Cysteine; L-Proline; Pantetheine; Pantetheine 4'-phosphate; L-Glutamate 5-semialdehyde; L-Glutamyl 5-phosphate; (S)-1-Pyrroline-5-carboxylate; Thienamycin; (5R)-Carbapen-2-em-3-carboxylate; Epithienamycin E; (2S,5S)-trans-Carboxymethylproline; (3S,5S)-Carbapenam-3-carboxylic acid; 8-Dehydroxythienamycin; Northienamycin; OA-6129 B1; OA-6129 B2; N-Acetylthienamycin; Epithienamycin F; OA-6129 A; OA-6129 C; MM 4550; Deacetylepithienamycin F; C20817; C20818; C20819; 2,3-Dihydrothienamycin; C20821; C20822; C20823

The pathway described above: Carbapenem biosynthesis - Brucella suis bv. 2 Bs364CITA
KEGG pathway bsuc00332
Class: Metabolism > Biosynthesis of other secondary metabolites

Carbapenems are broad-spectrum beta-lactam antibiotics, which are often considered as the antibiotics of last resort. A naturally occurring carbapenem, thienamycin, was first discovered in Streptomyces cattleya. This diagram shows how a simple carbapenem, carbapenem-3-carboxylate, is synthesized from malonyl-CoA and pyrroline-5-carboxylate. For structurally complex carbapenems, such as thienamycin, olivanic acid, epi-thienamycin and carbapenems of the OA-6129 group, uncertainty remains about the mechanism and timing for the inversion of the C-5 carbapenam bridgehead, the desaturation of the C-2/C-3 bond and the attachment of the C-2 and C-6 side chains.

Related pathways:
- Arginine and proline metabolism
